SRR9220487.asm1 (Gibbons-Lab/2021_microbiome_course_data): Nucleotides and nucleic acids
Organism: an organism or community that the file does not name
5 reactions and 5 genes.
The model file names no subsystems; reactions are grouped by the subsystem or pathway that their identifiers have in BiGG, VMH, KEGG or MetaCyc, so a group may be only a fragment of its pathway.

reaction | equation | compartment | EC | gene rule | PMID
3  nucleotidase  guanosine 3  phosphate | Guanosine 3 phosphate + H2O <-> Guanosine + Phosphate | cytosol | 3.1.3.6 | k141_24_171 | -
Deoxycytidine kinase | ATP + Deoxycytidine -> ADP + DCMP + H+ | cytosol | 2.7.1.145, 2.7.1.213, 2.7.1.74 | k141_109_8 | -
Phosphoribosylformylglycinamidine synthase | ATP + N2-Formyl-N1-(5-phospho-D-ribosyl)glycinamide + L-Glutamine + H2O -> ADP + 2-(Formamido)-N1-(5-phospho-D-ribosyl)acetamidine + L-Glutamate + 2 H+ + Phosphate | cytosol | 6.3.5.3 | k141_110_16 | -
Phosphoribosylaminoimidazole synthetase | ATP + 2-(Formamido)-N1-(5-phospho-D-ribosyl)acetamidine -> ADP + 5-amino-1-(5-phospho-D-ribosyl)imidazole + H+ + Phosphate | cytosol | 6.3.3.1 | k141_122_88 | -
Uricase | 2 H2O + O2 + Urate -> Allantoin + CO2 + Hydrogen peroxide | cytosol | 1.7.3.3 | k141_32_62 | -

Genes: k141_24_171, k141_109_8, k141_122_88, k141_110_16, k141_32_62